4 hydroxyphenylacetate catabolism in an organism or community that the file does not name
Subsystem of SRR9220565.asm1 (Gibbons-Lab/2021_microbiome_course_data), a genome-scale metabolic model of an organism or community that the file does not name. It holds 9 reactions and 6 genes.
The model file names no subsystems; reactions are grouped by the subsystem or pathway that their identifiers have in BiGG, VMH, KEGG or MetaCyc, so a group may be only a fragment of its pathway.

- 4 Hydroxyphenylacetic acid C8H8O3 + H+ + NADH + O2 → 3-4-Dihydroxyphenylacetate + H2O + NAD+ in the cytosol. 4 hydroxyphenylacetate 3 monooxygenase nadh (EC 1.14.14.9), encoded by k141_79_72.
- 3-4-Dihydroxyphenylacetate + O2 → 2-Hydroxy-5-carboxymethylmuconate-Semialdehyde + H+ in the cytosol. 3 4 dihydroxyphenylacetate 2 3 dioxygenase (EC 1.13.11.15), no gene assigned.
- 2-Hydroxy-5-carboxymethylmuconate-Semialdehyde + H2O + NAD+ → 5-Carboxymethyl-2-hydroxymuconate + 2 H+ + NADH in the cytosol. 4 carboxy 2 hydroxymuconate 6 semialdehyde dehydrogenase (EC 1.1.1.312, 1.2.1.60), encoded by k141_104_75 or k141_48_32.
- 5-Carboxymethyl-2-hydroxymuconate → 5-Carboxy-2-oxohept-3-enedioate in the cytosol. 5 carboxymethyl 2 hydroxymuconate delta isomerase (EC 5.3.3.10), no gene assigned.
- 5-Carboxy-2-oxohept-3-enedioate + H+ → 2-Hydroxyhepta-2-4-dienedioate + CO2 in the cytosol. 5 carboxy 2 oxohept 3 enedioate decarboxylation, encoded by k141_10_83.
- 2-Hydroxyhepta-2-4-dienedioate + H2O → 4-Hydroxy-2-ketopimelate in the cytosol. 2hh24dd hydratase, encoded by k141_89_19.
- 4-Hydroxy-2-ketopimelate → Pyruvate + Succinic semialdehyde in the cytosol. 4h2kpi Lyase (EC 4.1.2.52), encoded by k141_118_28.
- 4-Hydroxyphenylacetate + H+ + NADH + O2 → 3-4-Dihydroxyphenylacetate + H2O + NAD+ in the cytosol. 4 hydroxyphenylacetate 3 monooxygenase nadh (EC 1.14.14.9), encoded by k141_79_72.
- 3-4-Dihydroxyphenylacetate + O2 → 2-Hydroxy-5-carboxymethylmuconate-Semialdehyde + H+ in the cytosol. 3 4 dihydroxyphenylacetate 2 3 dioxygenase (EC 1.13.11.15), no gene assigned.